One subsystem of bin.5.strict (franciscozorrilla/metaGEM), a genome-scale metabolic model of an organism or community that the file does not name: 84 reactions and 11 genes.
The model file names no subsystems; reactions are grouped by the subsystem or pathway that their identifiers have in BiGG, VMH, KEGG or MetaCyc, so a group may be only a fragment of its pathway.

reaction | equation | compartment | EC | gene rule | PMID
3-oxoacyl-[acyl-carrier-protein] reductase (n-C4:0) | Acetoacetyl-ACP + H+ + NADPH <=> (3R)-3-Hydroxyacyl-[acyl-carrier protein] + NADP+ | cytosol | 1.1.1.100 | NODE_42_length_14737_cov_3_474254 | -
3-hydroxyacyl-[acyl-carrier-protein] dehydratase (n-C4:0) | (3R)-3-Hydroxyacyl-[acyl-carrier protein] => But-2-enoyl-[acyl-carrier protein] + H2O | cytosol | 4.2.1.58 | - | -
Enoyl-[acyl-carrier-protein] reductase (NADPH) (n-C4:0) | But-2-enoyl-[acyl-carrier protein] + H+ + NADPH => Butyryl-ACP (n-C4:0ACP) + NADP+ | cytosol | 2.3.1.86 | - | -
3-oxoacyl-[acyl-carrier-protein] synthase (n-C6:0) | Butyryl-ACP (n-C4:0ACP) + H+ + Malonyl-[acyl-carrier protein] => 3-Oxohexanoyl-[acyl-carrier protein] + Acyl carrier protein + CO2 | cytosol | 2.3.1.86 | NODE_17_length_24258_cov_4_087424 | -
3-oxoacyl-[acyl-carrier-protein] reductase (n-C6:0) | 3-Oxohexanoyl-[acyl-carrier protein] + H+ + NADPH <=> (R)-3-Hydroxyhexanoyl-[acyl-carrier protein] + NADP+ | cytosol | 2.3.1.86 | NODE_42_length_14737_cov_3_474254 | -
3-hydroxyacyl-[acyl-carrier-protein] dehydratase (n-C6:0) | (R)-3-Hydroxyhexanoyl-[acyl-carrier protein] => H2O + Trans-Hex-2-enoyl-[acyl-carrier protein] | cytosol | 4.2.1.59 | - | -
Enoyl-[acyl-carrier-protein] reductase (NADH) (n-C6:0) | H+ + NADH + Trans-Hex-2-enoyl-[acyl-carrier protein] => Hexanoyl-ACP (n-C6:0ACP) + NAD+ | cytosol | 2.3.1.- | - | -
3-oxoacyl-[acyl-carrier-protein] synthase (n-C8:0) | H+ + Hexanoyl-ACP (n-C6:0ACP) + Malonyl-[acyl-carrier protein] => 3-Oxooctanoyl-[acyl-carrier protein] + Acyl carrier protein + CO2 | cytosol | 2.3.1.86 | NODE_17_length_24258_cov_4_087424 | -
3-oxoacyl-[acyl-carrier-protein] reductase (n-C8:0) | 3-Oxooctanoyl-[acyl-carrier protein] + H+ + NADPH <=> (R)-3-Hydroxyoctanoyl-[acyl-carrier protein] + NADP+ | cytosol | 2.3.1.86 | NODE_42_length_14737_cov_3_474254 | -
3-hydroxyacyl-[acyl-carrier-protein] dehydratase (n-C8:0) | (R)-3-Hydroxyoctanoyl-[acyl-carrier protein] => H2O + Trans-Oct-2-enoyl-[acyl-carrier protein] | cytosol | 4.2.1.59 | - | -
Enoyl-[acyl-carrier-protein] reductase (NADPH) (n-C8:0) | H+ + NADPH + Trans-Oct-2-enoyl-[acyl-carrier protein] => NADP+ + Octanoyl-ACP (n-C8:0ACP) | cytosol | 2.3.1.86 | - | -
3-oxoacyl-[acyl-carrier-protein] synthase (n-C10:0) | H+ + Malonyl-[acyl-carrier protein] + Octanoyl-ACP (n-C8:0ACP) => 3-Oxodecanoyl-[acyl-carrier protein] + Acyl carrier protein + CO2 | cytosol | 2.3.1.86 | NODE_17_length_24258_cov_4_087424 | -
3-oxoacyl-[acyl-carrier-protein] reductase (n-C10:0) | 3-Oxodecanoyl-[acyl-carrier protein] + H+ + NADPH <=> (R)-3-Hydroxydecanoyl-[acyl-carrier protein] + NADP+ | cytosol | 2.3.1.86 | NODE_42_length_14737_cov_3_474254 | -
3-hydroxyacyl-[acyl-carrier-protein] dehydratase (n-C10:0) | (R)-3-Hydroxydecanoyl-[acyl-carrier protein] => H2O + Trans-Dec-2-enoyl-[acyl-carrier protein] | cytosol | 4.2.1.59 | - | -
Trans-2-decenoyl-ACP isomerase | Trans-Dec-2-enoyl-[acyl-carrier protein] <=> Cis-dec-3-enoyl-[acyl-carrier protein] (n-C10:1) | cytosol | - | - | -
3-oxoacyl-[acyl-carrier-protein] synthase (n-C12:1) | Cis-dec-3-enoyl-[acyl-carrier protein] (n-C10:1) + H+ + Malonyl-[acyl-carrier protein] => 3-oxo-cis-dodec-5-enoyl-[acyl-carrier protein] + Acyl carrier protein + CO2 | cytosol | 2.3.1.41 | NODE_17_length_24258_cov_4_087424 | -
3-oxoacyl-[acyl-carrier-protein] reductase (n-C12:1) | 3-oxo-cis-dodec-5-enoyl-[acyl-carrier protein] + H+ + NADPH => (R)-3-hydroxy-cis-dodec-5-enoyl-[acyl-carrier protein] + NADP+ | cytosol | 1.1.1.100 | NODE_42_length_14737_cov_3_474254 | -
3-hydroxyacyl-[acyl-carrier-protein] dehydratase (n-C12:1) | (R)-3-hydroxy-cis-dodec-5-enoyl-[acyl-carrier protein] => H2O + Trans-3-cis-5-dodecenoyl-[acyl-carrier protein] | cytosol | 4.2.1.61 | - | -
Enoyl-[acyl-carrier-protein] reductase (NADPH) (n-C12:1) | H+ + NADPH + Trans-3-cis-5-dodecenoyl-[acyl-carrier protein] => Cis-dodec-5-enoyl-[acyl-carrier protein] (n-C12:1) + NADP+ | cytosol | 1.3.1.10 | - | -
3-oxoacyl-[acyl-carrier-protein] synthase (n-C14:1) | Cis-dodec-5-enoyl-[acyl-carrier protein] (n-C12:1) + H+ + Malonyl-[acyl-carrier protein] => 3-oxo-cis-myristol-7-eoyl-[acyl-carrier protein] + Acyl carrier protein + CO2 | cytosol | 2.3.1.41 | NODE_17_length_24258_cov_4_087424 | -
3-oxoacyl-[acyl-carrier-protein] reductase (n-C14:1) | 3-oxo-cis-myristol-7-eoyl-[acyl-carrier protein] + H+ + NADPH => (R)-3-hydroxy-cis-myristol-7-eoyl-[acyl-carrier protein] + NADP+ | cytosol | 1.1.1.100 | NODE_42_length_14737_cov_3_474254 | -
3-hydroxyacyl-[acyl-carrier-protein] dehydratase (n-C14:1) | (R)-3-hydroxy-cis-myristol-7-eoyl-[acyl-carrier protein] => H2O + Trans-3-cis-7-myristoleoyl-[acyl-carrier protein] | cytosol | 4.2.1.61 | - | -
Enoyl-[acyl-carrier-protein] reductase (NADPH) (n-C14:1) | H+ + NADPH + Trans-3-cis-7-myristoleoyl-[acyl-carrier protein] => NADP+ + Cis-tetradec-7-enoyl-[acyl-carrier protein] (n-C14:1) | cytosol | 1.3.1.10 | - | -
3-oxoacyl-[acyl-carrier-protein] synthase (n-C16:1) | H+ + Malonyl-[acyl-carrier protein] + Cis-tetradec-7-enoyl-[acyl-carrier protein] (n-C14:1) => 3-oxo-cis-palm-9-eoyl-[acyl-carrier protein] + Acyl carrier protein + CO2 | cytosol | 2.3.1.41 | NODE_17_length_24258_cov_4_087424 | -
3-oxoacyl-[acyl-carrier-protein] reductase (n-C16:1) | 3-oxo-cis-palm-9-eoyl-[acyl-carrier protein] + H+ + NADPH => (R)-3-hydroxy-cis-palm-9-eoyl-[acyl-carrier protein] + NADP+ | cytosol | 1.1.1.100 | NODE_42_length_14737_cov_3_474254 | -
3-hydroxyacyl-[acyl-carrier-protein] dehydratase (n-C16:1) | (R)-3-hydroxy-cis-palm-9-eoyl-[acyl-carrier protein] => H2O + Trans-3-cis-9-palmitoleoyl-[acyl-carrier protein] | cytosol | 4.2.1.61 | - | -
Enoyl-[acyl-carrier-protein] reductase (NADH) (n-C16:1) | H+ + NADH + Trans-3-cis-9-palmitoleoyl-[acyl-carrier protein] => Cis-hexadec-9-enoyl-[acyl-carrier protein] (n-C16:1) + NAD+ | cytosol | 1.3.1.9 | - | -
3-oxoacyl-[acyl-carrier-protein] synthase (n-C18:1) | H+ + Cis-hexadec-9-enoyl-[acyl-carrier protein] (n-C16:1) + Malonyl-[acyl-carrier protein] => 3-oxo-cis-vacc-11-enoyl-[acyl-carrier protein] + Acyl carrier protein + CO2 | cytosol | 2.3.1.179 | NODE_17_length_24258_cov_4_087424 | -
3-oxoacyl-[acyl-carrier-protein] reductase (n-C18:1) | 3-oxo-cis-vacc-11-enoyl-[acyl-carrier protein] + H+ + NADPH => (R)-3-hydroxy-cis-vacc-11-enoyl-[acyl-carrier protein] + NADP+ | cytosol | 1.1.1.100 | NODE_42_length_14737_cov_3_474254 | -
3-hydroxyacyl-[acyl-carrier-protein] dehydratase (n-C18:1) | (R)-3-hydroxy-cis-vacc-11-enoyl-[acyl-carrier protein] => H2O + Trans-3-cis-11-vacceoyl-[acyl-carrier protein] | cytosol | 4.2.1.61 | - | -
Enoyl-[acyl-carrier-protein] reductase (NADPH) (n-C18:1) | H+ + NADPH + Trans-3-cis-11-vacceoyl-[acyl-carrier protein] => NADP+ + Cis-octadec-11-enoyl-[acyl-carrier protein] (n-C18:1) | cytosol | 1.3.1.10 | - | -
Acyl-[acyl-carrier-protein] synthetase (n-C14:0) | Acyl carrier protein + ATP + Tetradecanoate (n-C14:0) => AMP + Myristoyl-ACP (n-C14:0ACP) + Diphosphate | cytosol | 6.2.1.20 | - | -
3-oxoacyl-[acyl-carrier-protein] synthase (n-C16:0) | H+ + Malonyl-[acyl-carrier protein] + Myristoyl-ACP (n-C14:0ACP) => 3-Oxohexadecanoyl-[acyl-carrier protein] + Acyl carrier protein + CO2 | cytosol | 2.3.1.86 | NODE_17_length_24258_cov_4_087424 | -
3-oxoacyl-[acyl-carrier-protein] reductase (n-C16:0) | 3-Oxohexadecanoyl-[acyl-carrier protein] + H+ + NADPH <=> R-3-hydroxypalmitoyl-[acyl-carrier protein] + NADP+ | cytosol | 2.3.1.86 | NODE_42_length_14737_cov_3_474254 | -
3-hydroxyacyl-[acyl-carrier-protein] dehydratase (n-C16:0) | R-3-hydroxypalmitoyl-[acyl-carrier protein] => H2O + Trans-Hexadec-2-enoyl-[acyl-carrier protein] | cytosol | 4.2.1.59 | - | -
Enoyl-[acyl-carrier-protein] reductase (NADPH) (n-C16:0) | H+ + NADPH + Trans-Hexadec-2-enoyl-[acyl-carrier protein] => NADP+ + Palmitoyl-ACP (n-C16:0ACP) | cytosol | 1.3.1.10 | - | -
3-oxoacyl-[acyl-carrier-protein] synthase (n-C18:0) | H+ + Malonyl-[acyl-carrier protein] + Palmitoyl-ACP (n-C16:0ACP) => 3-Oxooctadecanoyl-[acyl-carrier protein] + Acyl carrier protein + CO2 | cytosol | 2.3.1.41 | NODE_17_length_24258_cov_4_087424 | -
3-oxoacyl-[acyl-carrier-protein] reductase (n-C18:0) | 3-Oxooctadecanoyl-[acyl-carrier protein] + H+ + NADPH <=> (R)-3-Hydroxyoctadecanoyl-[acyl-carrier protein] + NADP+ | cytosol | 1.1.1.100 | NODE_42_length_14737_cov_3_474254 | -
3-hydroxyacyl-[acyl-carrier-protein] dehydratase (n-C18:0) | (R)-3-Hydroxyoctadecanoyl-[acyl-carrier protein] => H2O + Trans-octadec-2-enoyl-[acyl-carrier protein] | cytosol | 4.2.1.61 | - | -
Enoyl-[acyl-carrier-protein] reductase (NADPH) (n-C18:0) | H+ + NADPH + Trans-octadec-2-enoyl-[acyl-carrier protein] => NADP+ + Octadecanoyl-ACP (n-C18:0ACP) | cytosol | 1.3.1.10 | - | -
Acyl-[acyl-carrier-protein] synthetase  (n-C16:1) | Acyl carrier protein + ATP + Hexadecenoate (n-C16:1) => AMP + Cis-hexadec-9-enoyl-[acyl-carrier protein] (n-C16:1) + Diphosphate | cytosol | - | - | -
Acyl-[acyl-carrier-protein] synthetase  (n-C10:0) | Acyl carrier protein + ATP + Decanoate (n-C10:0) => AMP + Decanoyl-ACP (n-C10:0ACP) + Diphosphate | cytosol | 6.2.1.20 | - | -
3-oxoacyl-[acyl-carrier-protein] synthase (n-C12:0) | Decanoyl-ACP (n-C10:0ACP) + H+ + Malonyl-[acyl-carrier protein] => 3-Oxododecanoyl-[acyl-carrier protein] + Acyl carrier protein + CO2 | cytosol | 2.3.1.86 | NODE_17_length_24258_cov_4_087424 | -
3-oxoacyl-[acyl-carrier-protein] reductase (n-C12:0) | 3-Oxododecanoyl-[acyl-carrier protein] + H+ + NADPH <=> (R)-3-Hydroxydodecanoyl-[acyl-carrier protein] + NADP+ | cytosol | 2.3.1.86 | NODE_42_length_14737_cov_3_474254 | -
3-oxoacyl-[acyl-carrier-protein] synthase (n-C14:0) | Dodecanoyl-ACP (n-C12:0ACP) + H+ + Malonyl-[acyl-carrier protein] => 3-Oxotetradecanoyl-[acyl-carrier protein] + Acyl carrier protein + CO2 | cytosol | 2.3.1.86 | NODE_17_length_24258_cov_4_087424 | -
3-oxoacyl-[acyl-carrier-protein] reductase (n-C14:0) | 3-Oxotetradecanoyl-[acyl-carrier protein] + H+ + NADPH <=> (R)-3-Hydroxytetradecanoyl-[acyl-carrier protein] + NADP+ | cytosol | 2.3.1.86 | NODE_42_length_14737_cov_3_474254 | -
3-hydroxyacyl-[acyl-carrier-protein] dehydratase (n-C14:0) | (R)-3-Hydroxytetradecanoyl-[acyl-carrier protein] => H2O + Trans-Tetradec-2-enoyl-[acyl-carrier protein] | cytosol | 4.2.1.59 | - | -
Enoyl-[acyl-carrier-protein] reductase (NADPH) (n-C14:0) | H+ + NADPH + Trans-Tetradec-2-enoyl-[acyl-carrier protein] => Myristoyl-ACP (n-C14:0ACP) + NADP+ | cytosol | 2.3.1.86 | - | -
D-alanine-D-alanine ligase (reversible) | 2 D-Alanine + ATP <=> ADP + D-Alanyl-D-alanine + H+ + Phosphate | cytosol | 6.3.2.4 | - | -
UDP-N-acetylmuramoyl-L-alanyl-D-glutamyl-meso-2,6-diaminopimeloyl-D-alanyl-D-alanine synthetase | D-Alanyl-D-alanine + ATP + UDP-N-acetylmuramoyl-L-alanyl-D-gamma-glutamyl-meso-2,6-diaminopimelate => ADP + H+ + Phosphate + UDP-N-acetylmuramoyl-L-alanyl-D-glutamyl-meso-2,6-diaminopimeloyl-D-alanyl-D-alanine | cytosol | 6.3.2.10 | - | -
Phospho-N-acetylmuramoyl-pentapeptide-transferase (meso-2,6-diaminopimelate) | Undecaprenyl phosphate + UDP-N-acetylmuramoyl-L-alanyl-D-glutamyl-meso-2,6-diaminopimeloyl-D-alanyl-D-alanine => Undecaprenyl-diphospho-N-acetylmuramoyl-L-alanyl-D-glutamyl-meso-2,6-diaminopimeloyl-D-alanyl-D-alanine + UMP | cytosol | 2.7.8.13 | - | -
UDP-N-acetylglucosamine-N-acetylmuramyl-(pentapeptide)pyrophosphoryl-undecaprenol N-acetylglucosamine transferase | UDP-N-acetyl-D-glucosamine + Undecaprenyl-diphospho-N-acetylmuramoyl-L-alanyl-D-glutamyl-meso-2,6-diaminopimeloyl-D-alanyl-D-alanine => H+ + Undecaprenyl-diphospho-N-acetylmuramoyl-(N-acetylglucosamine)-L-ala-D-glu-meso-2,6-diaminopimeloyl-D-ala-D-ala + UDP | cytosol | 2.4.1.227 | - | -
Fatty-acid-CoA thioesterase (decanoate) | Decanoyl-CoA (n-C10:0CoA) + H2O => CoA + Decanoate (n-C10:0) + H+ | cytosol | 3.1.2.2 | - | -
Fatty-acid-CoA ligase (tetradecenoate transport via vectoral Co-A coupling) | ATP [cytosol] + CoA [cytosol] + H+ [periplasm] + Tetradecenoate (n-C14:1) [periplasm] => AMP [cytosol] + H+ [cytosol] + Diphosphate [cytosol] + Tetradecenoyl-CoA (n-C14:1CoA) [cytosol] | several | - | - | -
Fatty-acid-CoA thioesterase (tetradecenoate) | H2O + Tetradecenoyl-CoA (n-C14:1CoA) => CoA + H+ + Tetradecenoate (n-C14:1) | cytosol | - | - | -
Alpha-D-glucose cytidylyltransferase | CTP + D-Glucose 1-phosphate + H+ <=> Diphosphate + CDP-glucose | cytosol | 2.7.7.33 | NODE_44_length_14404_cov_4_324831 | -
CDP glucose 4 6 dehydratase | CDP-glucose => H2O + CDP-4-dehydro-6-deoxy-D-glucose | cytosol | 4.2.1.45 | - | -
CDP 4 dehydro 6 deoxyglucose reductase | H+ + NADH + CDP-4-dehydro-6-deoxy-D-glucose => H2O + NAD+ + CDP-4-dehydro-3-6-dideoxy-D-glucose | cytosol | - | - | -
CDP abequose synthase | H+ + NADH + CDP-4-dehydro-3-6-dideoxy-D-glucose => NAD+ + CDP-abequose | cytosol | - | - | -
Glucose-1-phosphate thymidylyltransferase | DTTP + D-Glucose 1-phosphate + H+ => DTDPglucose + Diphosphate | cytosol | 2.7.7.24 | NODE_44_length_14404_cov_4_324831 | -
DTDPglucose 4,6-dehydratase | DTDPglucose => DTDP-4-dehydro-6-deoxy-D-glucose + H2O | cytosol | 4.2.1.46 | NODE_123_length_5319_cov_3_536474 | -
DTDP-4-dehydrorhamnose 3,5-epimerase | DTDP-4-dehydro-6-deoxy-D-glucose => DTDP-4-dehydro-6-deoxy-L-mannose | cytosol | 5.1.3.13 | - | -
DTDP-4-dehydrorhamnose reductase | DTDP-4-dehydro-6-deoxy-L-mannose + H+ + NADPH => DTDP-L-rhamnose + NADP+ | cytosol | 1.1.1.133 | - | -
UTP-glucose-1-phosphate uridylyltransferase (irreversible) | D-Glucose 1-phosphate + H+ + UTP => Diphosphate + UDPglucose | cytosol | 2.7.7.9 | - | -
UDPglucose 6-dehydrogenase | H2O + 2 NAD+ + UDPglucose => 3 H+ + 2 NADH + UDP-D-glucuronate | cytosol | 1.1.1.22 | NODE_128_length_4979_cov_2_956539 | -
Mannose-1-phosphate guanylyltransferase (GDP) | GDP + H+ + D-Mannose 1-phosphate => GDP-D-mannose + Phosphate | cytosol | 2.7.7.22 | - | -
Murein D,D-carboxypeptidase (murein5px4p) (periplasm) | H2O + Two disacharide linked murein units, pentapeptide crosslinked tetrapeptide (A2pm->D-ala) (middle of chain) => D-Alanine + Two disacharide linked murein units, tetrapeptide corsslinked tetrapeptide (A2pm->D-ala) (middle of chain) | extracellular space | 3.4.16.4 | NODE_117_length_5517_cov_3_456243 | -
Murein D,D-carboxypeptidase (murein5px4px4p) (periplasm) | H2O + Three disacharide linked murein units (pentapeptide crosslinked tetrapeptide (A2pm->D-ala) tetrapeptide corsslinked tetrapeptide (A2pm->D-ala)) (middle of chain) => D-Alanine + Three disacharide linked murein units (tetrapeptide crosslinked tetrapeptide (A2pm->D-ala) & tetrapeptide corsslinked tetrapeptide (A2pm->D-ala)) (middle of chain) | extracellular space | 3.4.16.4 | NODE_117_length_5517_cov_3_456243 | -
Murein D,D-carboxypeptidase (murein5p5p) (periplasm) | H2O + Two linked disacharide pentapeptide murein units (uncrosslinked, middle of chain) => D-Alanine + Two linked disacharide pentapeptide and tetrapeptide murein units (uncrosslinked, middle of chain) | extracellular space | 3.4.16.4 | NODE_117_length_5517_cov_3_456243 | -
Murein D,D-carboxypeptidase (murein5p4p) (periplasm) | H2O + Two linked disacharide pentapeptide and tetrapeptide murein units (uncrosslinked, middle of chain) => D-Alanine + Two linked disacharide tetrapeptide murein units (uncrosslinked, middle of chain) | extracellular space | 3.4.16.4 | NODE_117_length_5517_cov_3_456243 | -
Murein D,D-carboxypeptidase (murein5p3p) (periplasm) | H2O + Two linked disacharide pentapeptide and tripeptide murein units (uncrosslinked, middle of chain) => D-Alanine + Two linked disacharide tetrapeptide and tripeptide murein units (uncrosslinked, middle of chain) | extracellular space | 3.4.16.4 | NODE_117_length_5517_cov_3_456243 | -
O-antigen Acetyl-Transferase | Acetyl-CoA + Undecaprenyl diphosphate galactose-rhamnose-mannose-abequose => CoA + Undecaprenyl diphosphate galactose-rhamnose-mannose-abequose-acetyl | cytosol | - | - | -
Phosphoglucosamine mutase | D-Glucosamine 1-phosphate <=> D-Glucosamine 6-phosphate | cytosol | 5.4.2.10 | NODE_67_length_9917_cov_3_824376 | -
Undecaprenyl-diphosphatase | H2O + Undecaprenyl diphosphate => H+ + Phosphate + Undecaprenyl phosphate | cytosol | - | - | -
Undecaprenyl phosphate transport (external to cytoplasm) | Undecaprenyl phosphate [extracellular space] => Undecaprenyl phosphate [cytosol] | several | - | - | -
Glucosamine-1-phosphate N-acetyltransferase | Acetyl-CoA + D-Glucosamine 1-phosphate => N-Acetyl-D-glucosamine 1-phosphate + CoA + H+ | cytosol | 2.3.1.157 | - | -
UDP-N-acetylglucosamine diphosphorylase | N-Acetyl-D-glucosamine 1-phosphate + H+ + UTP => Diphosphate + UDP-N-acetyl-D-glucosamine | cytosol | 2.7.7.23 | - | -
UDP-N-acetylglucosamine 1-carboxyvinyltransferase | Phosphoenolpyruvate + UDP-N-acetyl-D-glucosamine => Phosphate + UDP-N-acetyl-3-O-(1-carboxyvinyl)-D-glucosamine | cytosol | 2.5.1.7 | NODE_39_length_15130_cov_4_155025 | -
UDP-N-acetylenolpyruvoylglucosamine reductase | H+ + NADPH + UDP-N-acetyl-3-O-(1-carboxyvinyl)-D-glucosamine => NADP+ + UDP-N-acetylmuramate | cytosol | 1.3.1.98 | - | -
UDP-N-acetylmuramoyl-L-alanine synthetase | L-Alanine + ATP + UDP-N-acetylmuramate => ADP + H+ + Phosphate + UDP-N-acetylmuramoyl-L-alanine | cytosol | 6.3.2.8 | NODE_204_length_1996_cov_3_582689 | -
UDP-N-acetylmuramoyl-L-alanyl-D-glutamate synthetase | ATP + D-Glutamate + UDP-N-acetylmuramoyl-L-alanine => ADP + H+ + Phosphate + UDP-N-acetylmuramoyl-L-alanyl-D-glutamate | cytosol | 6.3.2.9 | NODE_79_length_8243_cov_3_539692 | -
UDP-N-acetylmuramoyl-L-alanyl-D-glutamyl-meso-2,6-diaminopimelate synthetase | Meso-2,6-Diaminoheptanedioate + ATP + UDP-N-acetylmuramoyl-L-alanyl-D-glutamate => ADP + H+ + Phosphate + UDP-N-acetylmuramoyl-L-alanyl-D-gamma-glutamyl-meso-2,6-diaminopimelate | cytosol | 6.3.2.13 | NODE_24_length_18741_cov_3_197688 | -
Glutamine-fructose-6-phosphate transaminase | D-Fructose 6-phosphate + L-Glutamine => D-Glucosamine 6-phosphate + L-Glutamate | cytosol | 2.6.1.16 | - | -
Glutamate racemase | D-Glutamate <=> L-Glutamate | cytosol | 5.1.1.3 | - | -

Genes: NODE_42_length_14737_cov_3_474254, NODE_17_length_24258_cov_4_087424, NODE_44_length_14404_cov_4_324831, NODE_117_length_5517_cov_3_456243, NODE_67_length_9917_cov_3_824376, NODE_123_length_5319_cov_3_536474, NODE_24_length_18741_cov_3_197688, NODE_39_length_15130_cov_4_155025, NODE_79_length_8243_cov_3_539692, NODE_204_length_1996_cov_3_582689, NODE_128_length_4979_cov_2_956539

Subsystem: Cell Envelope Biosynthesis